One subsystem of SRR9206395.asm1 (Gibbons-Lab/2021_microbiome_course_data), a genome-scale metabolic model of an organism or community that the file does not name: 7 reactions and 8 genes.
The model file names no subsystems; reactions are grouped by the subsystem or pathway that their identifiers have in BiGG, VMH, KEGG or MetaCyc, so a group may be only a fragment of its pathway.

- ATP + D-Galactose => ADP + D-Galactose 6-phosphate + H+ in the cytosol. A6PAG, no gene assigned.
- CTP + D-Fructose 6-phosphate => CDP + D-Fructose 1,6-bisphosphate + H+ in the cytosol. CD6P, encoded by k141_40_136.
- D-Fructose 1-phosphate <=> Dihydroxyacetone phosphate + D-Glyceraldehyde in the cytosol. D Fructose 1 phosphate D glyceraldehyde 3 phosphate lyase (EC 4.1.2.13), encoded by k141_34_344.
- D-Fructose 6-phosphate + ITP => D-Fructose 1,6-bisphosphate + H+ + IDP in the cytosol. ID6P, encoded by k141_40_136.
- GTP + H+ + D-Mannose 1-phosphate => GDP-D-mannose + Diphosphate in the cytosol. Mannose 1 phosphate guanylyltransferase (EC 2.7.7.13), encoded by k141_0_32 or k141_25_21 or k141_39_25 or k141_53_4.
- NAD+ + D-Sorbitol => D-Fructose + H+ + NADH in the cytosol. D sorbitol dehydrogenase  D fructose producing (EC 1.1.1.14, 1.1.1.15), encoded by k141_28_199 or k141_45_122.
- D-Fructose 6-phosphate + UTP => D-Fructose 1,6-bisphosphate + H+ + UDP in the cytosol. UTP:D-fructose-6-phosphate 1-phosphotransferase EC:2.7.1.11, encoded by k141_40_136.

Subsystem: Fructose and mannose metabolism